MetaCyc:L-arginine degradation VI (arginase 2 pathway) in an organism or community that the file does not name
Subsystem of Model Exported from COBRA Toolbox (emilpaulitz/PCM), a genome-scale metabolic model of an organism or community that the file does not name. It holds 3 reactions and 1 gene.

reaction | equation | compartment | EC | gene rule | PMID
(spontaneous) | L-glutamic <=> H2O, water + H+, proton + (S)-1-pyrroline-5-carboxylate | chloroplast | - | - | -
L-arginine amidinohydrolase | H2O, water + L-Arginine <=> L-Ornithine + Urea | chloroplast | 3.5.3.1 | At4g08870 | -
L-ornithine:2-oxo-acid aminotransferase | alpha-Ketoglutarate, 2-Oxoglutarate + L-Ornithine + H+, proton <=> Glutamate + L-glutamic | chloroplast | 2.6.1.13 | - | -